Nucleotide Salvage Pathway in Rahnella aquatilis HX2
Subsystem of EMBL GEMs Rahnella aquatilis HX2, a genome-scale metabolic model of Rahnella aquatilis HX2. It holds 142 reactions and 100 genes.
The model file names no subsystems; reactions are grouped by the subsystem or pathway that their identifiers have in BiGG, VMH, KEGG or MetaCyc, so a group may be only a fragment of its pathway.

1. 2',3'-cyclic-nucleotide phosphodiesterase (UMP) (periplasm), EC 3.1.4.16
   2',3'-Cyclic UMP + H2O → 3'-UMP + H+  (periplasm)
   Genes: WP_013573782.1

2. 3'-nucleotidase (UMP) (periplasm), EC 3.1.3.6
   3'-UMP + H2O → Phosphate + Uridine  (periplasm)
   Genes: WP_013573782.1

3. 2',3'-cyclic-nucleotide phosphodiesterase (CMP) (periplasm), EC 3.1.4.16
   2',3'-Cyclic CMP + H2O → 3'-cmp + H+  (periplasm)
   Genes: WP_013573782.1

4. 3'-nucleotidase (CMP) (periplasm), EC 3.1.3.6
   3'-cmp + H2O → Cytidine + Phosphate  (periplasm)
   Genes: WP_013573782.1

5. 2',3'-cyclic-nucleotide phosphodiesterase (AMP) (periplasm), EC 3.1.4.16
   2',3'-Cyclic AMP + H2O → 3'-AMP + H+  (periplasm)
   Genes: WP_013573782.1

6. 3'-nucleotidase (AMP) (periplasm), EC 3.1.3.6
   3'-AMP + H2O → Adenosine + Phosphate  (periplasm)
   Genes: WP_013573782.1

7. 2',3'-cyclic-nucleotide phosphodiesterase (GMP) (periplasm), EC 3.1.4.16
   2',3'-Cyclic GMP + H2O → 3'-GMP + H+  (periplasm)
   Genes: WP_013573782.1

8. 3'-nucleotidase (GMP) (periplasm), EC 3.1.3.6
   3'-GMP + H2O → Guanosine + Phosphate  (periplasm)
   Genes: WP_013573782.1

9. Adenylate kinase, EC 2.7.4.3
   AMP + ATP ⇌ 2 ADP  (cytosol)
   Genes: WP_013576596.1

10. Adentylate kinase (GTP), EC 2.7.4.4
   AMP + GTP ⇌ ADP + GDP  (cytosol)
   Genes: WP_013576596.1

11. Adenylate cyclase, EC 4.6.1.1
   ATP → CAMP + Diphosphate  (cytosol)
   Genes: WP_013574106.1 or WP_013577520.1

12. 3',5'-cyclic-nucleotide phosphodiesterase, EC 3.1.4.53
   CAMP + H2O → AMP + H+  (cytosol)
   Genes: WP_013573966.1 or WP_013576453.1 or WP_015690005.1

13. ADPribose diphosphatase, EC 3.6.1.13
   ADPribose + H2O → AMP + 2 H+ + Alpha-D-Ribose 5-phosphate  (cytosol)
   Genes: WP_013573609.1 or WP_015689386.1

14. AMP nucleosidase, EC 3.2.2.4
   AMP + H2O → Adenine + Alpha-D-Ribose 5-phosphate  (cytosol)
   Genes: WP_013574931.1

15. Adenine deaminase, EC 3.5.4.2
   Adenine + H+ + H2O → Hypoxanthine + Ammonium  (cytosol)
   Genes: WP_013576619.1

16. Hypoxanthine dehydrogenase, EC 1.17.1.4
   H2O + Hypoxanthine + NAD+ → H+ + NADH + Xanthine  (cytosol)
   Genes: WP_013575528.1 and WP_015689930.1

17. Purine-nucleoside phosphorylase (Xanthosine), EC 2.4.2.1
   Phosphate + Xanthosine ⇌ Alpha-D-Ribose 1-phosphate + Xanthine  (cytosol)
   Genes: WP_013577098.1

18. Purine-nucleoside phosphorylase (Adenosine), EC 2.4.2.1
   Adenosine + Phosphate ⇌ Adenine + Alpha-D-Ribose 1-phosphate  (cytosol)
   Genes: WP_013577098.1

19. Adenine phosphoribosyltransferase, EC 2.4.2.8
   Adenine + 5-Phospho-alpha-D-ribose 1-diphosphate → AMP + Diphosphate  (cytosol)
   Genes: WP_013576602.1

20. Purine-nucleoside phosphorylase (Deoxyadenosine), EC 2.4.2.1
   Deoxyadenosine + Phosphate ⇌ 2-Deoxy-D-ribose 1-phosphate + Adenine  (cytosol)
   Genes: WP_013577098.1

21. Deoxyuridine phosphorylase, EC 2.4.2.4
   Deoxyuridine + Phosphate ⇌ 2-Deoxy-D-ribose 1-phosphate + Uracil  (cytosol)
   Genes: WP_013577098.1 or WP_013577100.1

22. Purine-nucleoside phosphorylase (Deoxyguanosine), EC 2.4.2.4
   Deoxyguanosine + Phosphate ⇌ 2-Deoxy-D-ribose 1-phosphate + Guanine  (cytosol)
   Genes: WP_013577098.1

23. Purine-nucleoside phosphorylase (Deoxyinosine), EC 2.4.2.4
   Deoxyinosine + Phosphate ⇌ 2-Deoxy-D-ribose 1-phosphate + Hypoxanthine  (cytosol)
   Genes: WP_013577098.1

24. Thymidine phosphorylase, EC 2.4.2.4
   Phosphate + Thymidine ⇌ 2-Deoxy-D-ribose 1-phosphate + Thymine  (cytosol)
   Genes: WP_013577100.1

25. Hypoxanthine phosphoribosyltransferase (Hypoxanthine), EC 2.4.2.8
   Hypoxanthine + 5-Phospho-alpha-D-ribose 1-diphosphate → IMP + Diphosphate  (cytosol)
   Genes: WP_013574288.1 or WP_013576959.1

26. 5'-nucleotidase (IMP), EC 3.1.3.5
   H2O + IMP → Inosine + Phosphate  (cytosol)
   Genes: WP_099049208.1

27. Inosine hydrolase, EC 3.2.2.8
   H2O + Inosine → Hypoxanthine + D-Ribose  (cytosol)
   Genes: WP_014416607.1

28. Purine-nucleoside phosphorylase (Inosine), EC 2.4.2.15
   Inosine + Phosphate ⇌ Hypoxanthine + Alpha-D-Ribose 1-phosphate  (cytosol)
   Genes: WP_013577098.1

29. Purine-nucleoside phosphorylase (Guanosine), EC 2.4.2.15
   Guanosine + Phosphate ⇌ Guanine + Alpha-D-Ribose 1-phosphate  (cytosol)
   Genes: WP_013577098.1

30. Guanine deaminase, EC 3.5.4.3
   Guanine + H+ + H2O → Ammonium + Xanthine  (cytosol)
   Genes: WP_013575530.1 or WP_014411555.1

31. Xanthine dehydrogenase, EC 1.17.1.4
   H2O + NAD+ + Xanthine → H+ + NADH + Urate  (cytosol)
   Genes: WP_013575210.1 or (WP_013575528.1 and WP_015689930.1)

32. Xanthine phosphoribosyltransferase, EC 2.4.2.8
   5-Phospho-alpha-D-ribose 1-diphosphate + Xanthine → Diphosphate + Xanthosine 5'-phosphate  (cytosol)
   Genes: WP_013574288.1

33. 5'-nucleotidase (XMP), EC 3.1.3.5
   H2O + Xanthosine 5'-phosphate → Phosphate + Xanthosine  (cytosol)
   Genes: WP_099049208.1

34. Xanthosine hydrolase, EC 3.2.2.1
   H2O + Xanthosine → D-Ribose + Xanthine  (cytosol)
   Genes: WP_014416607.1

35. Guanine phosphoribosyltransferase, EC 2.4.2.8
   Guanine + 5-Phospho-alpha-D-ribose 1-diphosphate → GMP + Diphosphate  (cytosol)
   Genes: WP_013574288.1 or WP_013576959.1

36. Guanylate kinase (GMP:ATP), EC 2.7.4.8
   ATP + GMP ⇌ ADP + GDP  (cytosol)
   Genes: WP_013577638.1

37. 5'-nucleotidase (GMP), EC 3.1.3.5
   GMP + H2O → Guanosine + Phosphate  (cytosol)
   Genes: WP_099049208.1

38. Guanosine kinase, EC 2.7.1.73
   ATP + Guanosine → ADP + GMP + H+  (cytosol)
   Genes: WP_013576594.1

39. Pyrimidine-nucleoside phosphorylase (uracil), EC 2.4.2.3
   Phosphate + Uridine ⇌ Alpha-D-Ribose 1-phosphate + Uracil  (cytosol)
   Genes: WP_013577439.1

40. Pyrimidine oxygenase
   H+ + NADH + O2 + Uracil → NAD+ + Ureidoacrylate peracid  (cytosol)
   Genes: (WP_015689995.1 and WP_041673162.1) or (WP_015690205.1 and WP_041673162.1)

41. Peroxyureidoacrylate hydrolase, EC 3.5.1.110
   H2O + Ureidoacrylate peracid → Carbamate + H+ + Peroxyaminoacrylate  (cytosol)
   Genes: WP_013576308.1

42. Carbamate deaminase, EC 4.2.1.104
   Carbamate + 2 H+ → CO2 + Ammonium  (cytosol)
   Genes: none (spontaneous)

43. Peroxyaminoacrylate reductase
   NADH + Peroxyaminoacrylate → 3-Aminoacrylate + H2O + NAD+  (cytosol)
   Genes: WP_013576309.1

44. 3-aminoacrylate hydrolase, EC 3.5.1.-
   3-Aminoacrylate + H+ + H2O → Malonate semialdehyde + Ammonium  (cytosol)
   Genes: WP_015690207.1

45. Malonic semialdehyde reductase, EC 1.1.1.298
   H+ + Malonate semialdehyde + NADPH → 3-Hydroxypropanoate + NADP+  (cytosol)
   Genes: WP_013575538.1 or WP_015690208.1

46. Uracil phosphoribosyltransferase, EC 2.4.2.9
   5-Phospho-alpha-D-ribose 1-diphosphate + Uracil → Diphosphate + UMP  (cytosol)
   Genes: WP_013576561.1

47. 5'-nucleotidase (UMP), EC 3.1.3.5
   H2O + UMP → Phosphate + Uridine  (cytosol)
   Genes: WP_013577515.1 or WP_099049208.1

48. Uridine kinase (GTP:Uridine), EC 2.7.1.48
   GTP + Uridine → GDP + H+ + UMP  (cytosol)
   Genes: WP_013575064.1

49. UMP kinase, EC 2.7.4.4
   ATP + UMP ⇌ ADP + UDP  (cytosol)
   Genes: WP_013574195.1 or WP_013574833.1

50. Insosine kinase, EC 2.7.1.73
   ATP + Inosine → ADP + H+ + IMP  (cytosol)
   Genes: WP_013576594.1

51. Ap4A synthetase, EC 2.7.7
   2 ATP + H+ → P1,P4-Bis(5'-adenosyl) tetraphosphate + Diphosphate  (cytosol)
   Genes: WP_013574115.1

52. Ap4A hydrolase, EC 3.6.1.41
   P1,P4-Bis(5'-adenosyl) tetraphosphate + H2O → 2 ADP + 2 H+  (cytosol)
   Genes: WP_013576292.1 or WP_013577046.1

53. ATP amine hydrolysis (spontaneous), EC 3.5.4.18
   ATP + H+ + H2O → ITP + Ammonium  (cytosol)
   Genes: none (spontaneous)

54. Adentylate kinase (ITP)
   AMP + ITP ⇌ ADP + IDP  (cytosol)
   Genes: WP_013576596.1

55. Nucleoside-triphosphatase (ITP), EC 3.6.1.5
   H2O + ITP → H+ + IDP + Phosphate  (cytosol)
   Genes: WP_013573755.1 or WP_013577083.1

56. Nucleoside triphosphate pyrophosphorylase (itp), EC 3.6.1.8
   H2O + ITP → H+ + IMP + Diphosphate  (cytosol)
   Genes: WP_013576834.1

57. Cytosine deaminase, EC 3.5.4.1
   Cytosine + H+ + H2O → Ammonium + Uracil  (cytosol)
   Genes: WP_013575209.1 or WP_013577339.1 or WP_014411512.1 or WP_037037467.1

58. Cytidylate kinase (CMP), EC 2.7.4.25
   ATP + CMP ⇌ ADP + CDP  (cytosol)
   Genes: WP_013574833.1

59. Nucleoside-diphosphate kinase (ATP:CDP), EC 2.7.4.6
   ATP + CDP ⇌ ADP + CTP  (cytosol)
   Genes: WP_013574367.1 or WP_013576596.1

60. Nucleoside-triphosphatase (CTP), EC 3.6.1.5
   CTP + H2O → CDP + H+ + Phosphate  (cytosol)
   Genes: WP_013573755.1

61. Ribonucleoside-diphosphate reductase (CDP), EC 1.17.4.1
   CDP + Reduced thioredoxin → DCDP + H2O + Oxidized thioredoxin  (cytosol)
   Genes: WP_013574074.1 or WP_013577537.1 or (WP_013574094.1 and WP_013574095.1) or (WP_013574613.1 and WP_013574614.1) or (WP_013574074.1 and WP_013574613.1 and WP_013574614.1) or (WP_013574613.1 and WP_013574614.1 and WP_013577537.1)

62. Cytidylate kinase (dCMP), EC 2.7.4.25
   ATP + DCMP ⇌ ADP + DCDP  (cytosol)
   Genes: WP_013574833.1

63. Nucleoside-diphosphate kinase (ATP:dCDP), EC 2.7.4.6
   ATP + DCDP ⇌ ADP + DCTP  (cytosol)
   Genes: WP_013574367.1 or WP_013576596.1

64. DCTP deaminase, EC 3.5.4.13
   DCTP + H+ + H2O → DUTP + Ammonium  (cytosol)
   Genes: WP_013575065.1

65. DUTP diphosphatase, EC 3.6.1.23
   DUTP + H2O → DUMP + H+ + Diphosphate  (cytosol)
   Genes: WP_015690606.1

66. 5'-nucleotidase (dUMP), EC 3.1.3.89
   DUMP + H2O → Deoxyuridine + Phosphate  (cytosol)
   Genes: WP_013574586.1 or WP_013577515.1 or WP_099049208.1

67. Deoxyuridine kinase (ATP:Deoxyuridine), EC 2.7.1.21
   ATP + Deoxyuridine → ADP + DUMP + H+  (cytosol)
   Genes: WP_013575949.1

68. Thymidylate synthase, EC 2.1.1.45
   DUMP + 5,10-Methylenetetrahydrofolate → 7,8-Dihydrofolate + DTMP  (cytosol)
   Genes: WP_013574165.1 or WP_015689777.1

69. DTMP kinase, EC 2.7.4.9
   ATP + DTMP ⇌ ADP + DTDP  (cytosol)
   Genes: WP_013576241.1 or WP_015689649.1

70. Nucleoside-diphosphate kinase (ATP:dTDP), EC 2.7.4.6
   ATP + DTDP ⇌ ADP + DTTP  (cytosol)
   Genes: WP_013574367.1 or WP_013576596.1

71. Nucleoside triphosphate pyrophosphorylase (dttp), EC 3.6.1.19
   DTTP + H2O → DTMP + H+ + Diphosphate  (cytosol)
   Genes: WP_013573993.1

72. 5'-nucleotidase (dTMP), EC 3.1.3.89
   DTMP + H2O → Phosphate + Thymidine  (cytosol)
   Genes: WP_013574586.1 or WP_013577515.1 or WP_099049208.1

73. Thymidine kinase (ATP:thymidine), EC 2.7.1.21
   ATP + Thymidine → ADP + DTMP + H+  (cytosol)
   Genes: WP_013575949.1

74. Uridylate kinase (dUMP), EC 2.7.4.9
   ATP + DUMP ⇌ ADP + DUDP  (cytosol)
   Genes: WP_013574195.1

75. Nucleoside-diphosphate kinase (ATP:dUDP), EC 2.7.4.6
   ATP + DUDP ⇌ ADP + DUTP  (cytosol)
   Genes: WP_013574367.1 or WP_013576596.1

76. Nucleoside triphosphate pyrophosphorylase (dctp), EC 3.6.1.65
   DCTP + H2O → DCMP + H+ + Diphosphate  (cytosol)
   Genes: WP_013573993.1 or WP_015689896.1

77. 5'-nucleotidase (dCMP), EC 3.1.3.89
   DCMP + H2O → Deoxycytidine + Phosphate  (cytosol)
   Genes: WP_013574586.1 or WP_099049208.1

78. Deoxycytidine deaminase, EC 3.5.4.5
   Deoxycytidine + H+ + H2O → Deoxyuridine + Ammonium  (cytosol)
   Genes: WP_015689569.1

79. Ribonucleoside-diphosphate reductase (CDP) (glutaredoxin)
   CDP + Glutaredoxin (reduced) → DCDP + Glutaredoxin (oxidized) + H2O  (cytosol)
   Genes: (WP_013574094.1 and WP_013574095.1 and WP_013575818.1) or (WP_013574094.1 and WP_013574095.1 and WP_013576083.1) or (WP_013574094.1 and WP_013574095.1 and WP_013577603.1)

80. Nucleoside triphosphate pyrophosphorylase (ctp), EC 3.6.1.8
   CTP + H2O → CMP + H+ + Diphosphate  (cytosol)
   Genes: WP_013573993.1 or WP_015689896.1

81. Ribonucleoside triphosphate reductase  CTP, EC 1.17.4.2
   CTP + Reduced thioredoxin → DCTP + H2O + Oxidized thioredoxin  (cytosol)
   Genes: WP_014411578.1

82. Ribonucleoside-triphosphate reductase (CTP) (flavodoxin)
   CTP + Flavodoxin (reduced) - obsolete → DCTP + H2O + Flavodoxin (oxidized) - obsolete  (cytosol)
   Genes: (WP_013574110.1 and WP_014411578.1) or (WP_013576468.1 and WP_014411578.1) or (WP_013573851.1 and WP_013574110.1 and WP_013577590.1 and WP_014411578.1) or (WP_013573851.1 and WP_013576468.1 and WP_013577590.1 and WP_014411578.1)

83. Ribonucleoside-triphosphate reductase (CTP) (flavodoxin)
   CTP + 2 Flavodoxin reduced + 2 H+ → DCTP + 2 Flavodoxin semi oxidized + H2O  (cytosol)
   Genes: (WP_013574110.1 and WP_014411578.1) or (WP_013576468.1 and WP_014411578.1) or (WP_013573851.1 and WP_013574110.1 and WP_013577590.1 and WP_014411578.1) or (WP_013573851.1 and WP_013576468.1 and WP_013577590.1 and WP_014411578.1)

84. Diguanylate cyclase
   2 GTP → 2 Diphosphate + Cyclic diguanosine monophosphate  (cytosol)
   Genes: WP_013574333.1 or WP_013574386.1 or WP_013574430.1 or WP_013574972.1 or WP_013575891.1 or WP_013576156.1 or WP_013576522.1 or WP_013576568.1 or WP_013577006.1 or WP_013577007.1 or WP_013577079.1 or WP_013577117.1 or WP_014416623.1 or WP_014416656.1 or WP_014683042.1 or WP_015690005.1 or WP_015690055.1 or WP_015690534.1

85. GTP amine hydrolysis (spontaneous)
   GTP + H+ + H2O → Ammonium + XTP  (cytosol)
   Genes: none (spontaneous)

86. Nucleoside triphosphate pyrophosphorylase (xtp), EC 3.6.1.66
   H2O + XTP → H+ + Diphosphate + Xanthosine 5'-phosphate  (cytosol)
   Genes: WP_013576834.1

87. Linear diguanylate phosphodiesterase
   H2O + 5-Phosphoguanylyl(3->5)guanosine → 2 GMP + H+  (cytosol)

88. Nucleoside-diphosphate kinase (ATP:GDP), EC 2.7.4.6
   ATP + GDP ⇌ ADP + GTP  (cytosol)
   Genes: WP_013574367.1 or WP_013576596.1

89. Nucleoside-diphosphate kinase (ATP:UDP), EC 2.7.4.6
   ATP + UDP ⇌ ADP + UTP  (cytosol)
   Genes: WP_013574367.1 or WP_013576596.1

90. Nucleoside triphosphate pyrophosphorylase (utp), EC 3.6.1.8
   H2O + UTP → H+ + Diphosphate + UMP  (cytosol)
   Genes: WP_013573993.1

91. Ribonucleoside triphosphate reductase  UTP, EC 1.17.4.2
   Reduced thioredoxin + UTP → DUTP + H2O + Oxidized thioredoxin  (cytosol)
   Genes: WP_014411578.1

92. Ribonucleoside-triphosphate reductase (UTP) (flavodoxin)
   UTP + Flavodoxin (reduced) - obsolete → DUTP + H2O + Flavodoxin (oxidized) - obsolete  (cytosol)
   Genes: (WP_013574110.1 and WP_014411578.1) or (WP_013576468.1 and WP_014411578.1) or (WP_013573851.1 and WP_013574110.1 and WP_013577590.1 and WP_014411578.1) or (WP_013573851.1 and WP_013576468.1 and WP_013577590.1 and WP_014411578.1)

93. Ribonucleoside-triphosphate reductase (UTP) (flavodoxin)
   2 Flavodoxin reduced + 2 H+ + UTP → DUTP + 2 Flavodoxin semi oxidized + H2O  (cytosol)
   Genes: (WP_013574110.1 and WP_014411578.1) or (WP_013576468.1 and WP_014411578.1) or (WP_013573851.1 and WP_013574110.1 and WP_013577590.1 and WP_014411578.1) or (WP_013573851.1 and WP_013576468.1 and WP_013577590.1 and WP_014411578.1)

94. Nicotinate-nucleotide adenylyltransferase, EC 2.7.7.18
   ATP + H+ + Nicotinate D-ribonucleotide ⇌ Deamino-NAD+ + Diphosphate  (cytosol)
   Genes: WP_013576493.1

95. 5'-nucleotidase (XMP), EC 3.1.3.5
   H2O + Xanthosine 5'-phosphate → Phosphate + Xanthosine  (periplasm)
   Genes: WP_015690236.1

96. 5'-nucleotidase (IMP), EC 3.1.3.5
   H2O + IMP → Inosine + Phosphate  (periplasm)
   Genes: WP_015690236.1

97. 5'-nucleotidase (dIMP) (periplasm)
   DIMP + H2O → Deoxyinosine + Phosphate  (periplasm)
   Genes: WP_015690236.1

98. 5'-nucleotidase (dUMP), EC 3.1.3.89
   DUMP + H2O → Deoxyuridine + Phosphate  (periplasm)
   Genes: WP_015690236.1

99. 5'-nucleotidase (UMP), EC 3.1.3.5
   H2O + UMP → Phosphate + Uridine  (periplasm)
   Genes: WP_015690236.1

100. 5'-nucleotidase (dCMP), EC 3.1.3.89
   DCMP + H2O → Deoxycytidine + Phosphate  (periplasm)
   Genes: WP_015690236.1

101. 5'-nucleotidase (CMP), EC 3.1.3.91
   CMP + H2O → Cytidine + Phosphate  (cytosol)
   Genes: WP_099049208.1

102. Cytidine deaminase, EC 3.5.4.5
   Cytidine + H+ + H2O → Ammonium + Uridine  (cytosol)
   Genes: WP_015689569.1

103. Cytidine kinase (GTP), EC 2.7.1.48
   Cytidine + GTP → CMP + GDP + H+  (cytosol)
   Genes: WP_013575064.1

104. 5'-nucleotidase (CMP), EC 3.1.3.91
   CMP + H2O → Cytidine + Phosphate  (periplasm)
   Genes: WP_015690236.1

105. 5'-nucleotidase (dTMP), EC 3.1.3.89
   DTMP + H2O → Phosphate + Thymidine  (periplasm)
   Genes: WP_015690236.1

106. 5'-nucleotidase (dAMP), EC 3.1.3.89
   DAMP + H2O → Deoxyadenosine + Phosphate  (periplasm)
   Genes: WP_015690236.1

107. 5'-nucleotidase (AMP), EC 3.1.3.5
   AMP + H2O → Adenosine + Phosphate  (cytosol)
   Genes: WP_099049208.1

108. Adenosine deaminase, EC 3.5.4.4
   Adenosine + H+ + H2O → Inosine + Ammonium  (cytosol)
   Genes: WP_013575496.1 or WP_014411555.1

109. Adenosine kinase, EC 2.7.1.74
   Adenosine + ATP → ADP + AMP + H+  (cytosol)
   Genes: WP_013576596.1

110. 5'-nucleotidase (AMP), EC 3.1.3.5
   AMP + H2O → Adenosine + Phosphate  (periplasm)
   Genes: WP_015690236.1

111. 5'-nucleotidase (dGMP), EC 3.1.3.89
   DGMP + H2O → Deoxyguanosine + Phosphate  (periplasm)
   Genes: WP_015690236.1

112. 5'-nucleotidase (GMP), EC 3.1.3.5
   GMP + H2O → Guanosine + Phosphate  (periplasm)
   Genes: WP_015690236.1

113. Nucleoside-triphosphatase (GTP), EC 3.6.5.6
   GTP + H2O → GDP + H+ + Phosphate  (cytosol)
   Genes: WP_013573755.1

114. Nucleoside-triphosphatase (GTP) (periplasm), EC 3.6.5.6
   GTP + H2O → GDP + H+ + Phosphate  (periplasm)

115. Nucleoside triphosphate pyrophosphorylase (gtp), EC 3.6.1.8
   GTP + H2O → GMP + H+ + Diphosphate  (cytosol)
   Genes: WP_013573993.1 or WP_013577000.1

116. Nucleoside triphosphate pyrophosphorylase (atp), EC 3.6.1.8
   ATP + H2O → AMP + H+ + Diphosphate  (cytosol)
   Genes: WP_013573993.1

117. Nucleoside triphosphate tripolyhydrolase
   GTP + H2O → Guanosine + Inorganic triphosphate  (cytosol)
   Genes: WP_015689801.1 or WP_015690399.1

118. Ribonucleoside-diphosphate reductase (ADP), EC 1.17.4.1
   ADP + Reduced thioredoxin → DADP + H2O + Oxidized thioredoxin  (cytosol)
   Genes: WP_013574074.1 or WP_013577537.1 or (WP_013574613.1 and WP_013574614.1) or (WP_013574074.1 and WP_013574613.1 and WP_013574614.1) or (WP_013574613.1 and WP_013574614.1 and WP_013577537.1)

119. Deoxyadenylate kinase, EC 2.7.4.3
   ATP + DAMP ⇌ ADP + DADP  (cytosol)
   Genes: WP_013573951.1 or WP_013576596.1

120. Nucleoside-diphosphate kinase (ATP:dADP), EC 2.7.4.6
   ATP + DADP ⇌ ADP + DATP  (cytosol)
   Genes: WP_013574367.1 or WP_013576596.1

121. DATP amine hydrolysis (spontaneous)
   DATP + H+ + H2O → DITP + Ammonium  (cytosol)
   Genes: none (spontaneous)

122. Nucleoside triphosphate pyrophosphorylase (ditp), EC 3.6.1.66
   DITP + H2O → DIMP + H+ + Diphosphate  (cytosol)
   Genes: WP_013576834.1

123. 5'-nucleotidase (dIMP)
   DIMP + H2O → Deoxyinosine + Phosphate  (cytosol)
   Genes: WP_013574586.1 or WP_099049208.1

124. Nucleoside triphosphate pyrophosphorylase (datp), EC 3.6.1.19
   DATP + H2O → DAMP + H+ + Diphosphate  (cytosol)
   Genes: WP_013573993.1 or WP_013575034.1

125. 5'-nucleotidase (dAMP), EC 3.1.3.89
   DAMP + H2O → Deoxyadenosine + Phosphate  (cytosol)
   Genes: WP_013574586.1 or WP_099049208.1

126. Deoxyadenosine deaminase, EC 3.5.4.4
   Deoxyadenosine + H+ + H2O → Deoxyinosine + Ammonium  (cytosol)
   Genes: WP_013575496.1

127. Ribonucleoside-diphosphate reductase (ADP) (glutaredoxin)
   ADP + Glutaredoxin (reduced) → DADP + Glutaredoxin (oxidized) + H2O  (cytosol)
   Genes: (WP_013574094.1 and WP_013574095.1 and WP_013575818.1) or (WP_013574094.1 and WP_013574095.1 and WP_013576083.1) or (WP_013574094.1 and WP_013574095.1 and WP_013577603.1)

128. Ribonucleoside-diphosphate reductase (GDP), EC 1.17.4.1
   GDP + Reduced thioredoxin → DGDP + H2O + Oxidized thioredoxin  (cytosol)
   Genes: WP_013574074.1 or WP_013577537.1 or (WP_013574094.1 and WP_013574095.1) or (WP_013574613.1 and WP_013574614.1) or (WP_013574074.1 and WP_013574613.1 and WP_013574614.1) or (WP_013574613.1 and WP_013574614.1 and WP_013577537.1)

129. Deoxyguanylate kinase (dGMP:ATP), EC 2.7.4.8
   ATP + DGMP ⇌ ADP + DGDP  (cytosol)
   Genes: WP_013577638.1

130. Nucleoside-diphosphate kinase (ATP:dGDP), EC 2.7.4.6
   ATP + DGDP ⇌ ADP + DGTP  (cytosol)
   Genes: WP_013574367.1 or WP_013576596.1

131. Nucleoside triphosphate pyrophosphorylase (dgtp), EC 3.6.1.19
   DGTP + H2O → DGMP + H+ + Diphosphate  (cytosol)
   Genes: WP_013573993.1 or WP_013577000.1

132. 5'-nucleotidase (dGMP), EC 3.1.3.89
   DGMP + H2O → Deoxyguanosine + Phosphate  (cytosol)
   Genes: WP_013574586.1 or WP_099049208.1

133. Nucleoside triphosphate tripolyhydrolase, EC 3.1.5.1
   DGTP + H2O → Deoxyguanosine + Inorganic triphosphate  (cytosol)
   Genes: WP_015689801.1 or WP_015690399.1

134. Ribonucleoside-diphosphate reductase (GDP) (glutaredoxin)
   GDP + Glutaredoxin (reduced) → DGDP + Glutaredoxin (oxidized) + H2O  (cytosol)
   Genes: (WP_013574094.1 and WP_013574095.1 and WP_013575818.1) or (WP_013574094.1 and WP_013574095.1 and WP_013576083.1) or (WP_013574094.1 and WP_013574095.1 and WP_013577603.1)

135. Ribonucleoside-diphosphate reductase (UDP), EC 1.17.4.1
   Reduced thioredoxin + UDP → DUDP + H2O + Oxidized thioredoxin  (cytosol)
   Genes: WP_013574074.1 or WP_013577537.1 or (WP_013574613.1 and WP_013574614.1) or (WP_013574074.1 and WP_013574613.1 and WP_013574614.1) or (WP_013574613.1 and WP_013574614.1 and WP_013577537.1)

136. Ribonucleoside-diphosphate reductase (UDP) (glutaredoxin)
   Glutaredoxin (reduced) + UDP → DUDP + Glutaredoxin (oxidized) + H2O  (cytosol)
   Genes: (WP_013574094.1 and WP_013574095.1 and WP_013575818.1) or (WP_013574094.1 and WP_013574095.1 and WP_013576083.1) or (WP_013574094.1 and WP_013574095.1 and WP_013577603.1)

137. Ribonucleoside triphosphate reductase  ATP, EC 1.17.4.2
   ATP + Reduced thioredoxin → DATP + H2O + Oxidized thioredoxin  (cytosol)
   Genes: WP_014411578.1

138. Ribonucleoside-triphosphate reductase (ATP) (flavodoxin)
   ATP + Flavodoxin (reduced) - obsolete → DATP + H2O + Flavodoxin (oxidized) - obsolete  (cytosol)
   Genes: (WP_013574110.1 and WP_014411578.1) or (WP_013576468.1 and WP_014411578.1) or (WP_013573851.1 and WP_013574110.1 and WP_013577590.1 and WP_014411578.1) or (WP_013573851.1 and WP_013576468.1 and WP_013577590.1 and WP_014411578.1)

139. Ribonucleoside-triphosphate reductase (ATP) (flavodoxin)
   ATP + 2 Flavodoxin reduced + 2 H+ → DATP + 2 Flavodoxin semi oxidized + H2O  (cytosol)
   Genes: (WP_013574110.1 and WP_014411578.1) or (WP_013576468.1 and WP_014411578.1) or (WP_013573851.1 and WP_013574110.1 and WP_013577590.1 and WP_014411578.1) or (WP_013573851.1 and WP_013576468.1 and WP_013577590.1 and WP_014411578.1)

140. Ribonucleoside triphosphate reductase  GTP, EC 1.17.4.2
   GTP + Reduced thioredoxin → DGTP + H2O + Oxidized thioredoxin  (cytosol)
   Genes: WP_014411578.1

141. Ribonucleoside-triphosphate reductase (GTP) (flavodoxin)
   GTP + Flavodoxin (reduced) - obsolete → DGTP + H2O + Flavodoxin (oxidized) - obsolete  (cytosol)
   Genes: (WP_013574110.1 and WP_014411578.1) or (WP_013576468.1 and WP_014411578.1) or (WP_013573851.1 and WP_013574110.1 and WP_013577590.1 and WP_014411578.1) or (WP_013573851.1 and WP_013576468.1 and WP_013577590.1 and WP_014411578.1)

142. Ribonucleoside-triphosphate reductase (GTP) (flavodoxin)
   2 Flavodoxin reduced + GTP + 2 H+ → DGTP + 2 Flavodoxin semi oxidized + H2O  (cytosol)
   Genes: (WP_013574110.1 and WP_014411578.1) or (WP_013576468.1 and WP_014411578.1) or (WP_013573851.1 and WP_013574110.1 and WP_013577590.1 and WP_014411578.1) or (WP_013573851.1 and WP_013576468.1 and WP_013577590.1 and WP_014411578.1)